Inorganic Ion Transport and Metabolism in an organism or community that the file does not name
Subsystem of iEco1288_CFTO73 (laurashub/BMI206IndividualProject), a genome-scale metabolic model of an organism or community that the file does not name. It holds 104 reactions and 74 genes.

- silver [cytosol] + H+ [extracellular] -> silver [extracellular] + H+ [cytosol]. silver transport out via proton antiport, encoded by c0658 and c0659 and c0660 and c0661.
- aerobactin minus Fe3 + Fe3+ -> Aerobactin in the extracellular. aerobactin Fe-loading reaction (spontaneous), spontaneous (no gene).
- 2 Aerobactin + FADH2 -> 2 aerobactin minus Fe3 + FAD + 2 Fe2+ + 2 H+ in the cytosol. aerobactin reductase, encoded by NONE.
- aerobactin minus Fe3 [cytosol] + H+ [periplasm] -> aerobactin minus Fe3 [periplasm] + H+ [cytosol]. aerobactin secretion (to periplasm), encoded by NONE.
- Fe2+ [cytosol] + H+ [periplasm] -> Fe2+ [periplasm] + H+ [cytosol]. iron (Fe+2) transport out via proton antiport (periplasm), encoded by c4866.
- ATP [cytosol] + Fe2+ [periplasm] + H2O [cytosol] -> ADP [cytosol] + Fe2+ [cytosol] + H+ [cytosol] + Phosphate [cytosol]. iron (II) transport via ABC system (periplasm), encoded by (c4186) or (c4185) or (c1597 and c1598 and c1599 and c1600).
- Fe2+ [periplasm] + H+ [periplasm] -> Fe2+ [cytosol] + H+ [cytosol]. iron (II) transport in via proton symport (periplasm), encoded by c2931.
- Fe2+ [periplasm] -> Fe2+ [cytosol]. iron (+2) transport in via permease (no H+), encoded by c3789.
- 4 Fe2+ + 4 H+ + O2 -> 4 Fe3+ + 2 H2O in the periplasm. ferroxidase (EC 1.16.3.1), encoded by c0152.
- ATP [cytosol] + Fe3+ [periplasm] + H2O [cytosol] -> ADP [cytosol] + Fe3+ [cytosol] + H+ [cytosol] + Phosphate [cytosol]. iron (III) transport via ABC system (periplasm to cytoplasm), encoded by NONE.
- 2 Aerobactin + Reduced FMN -> 2 aerobactin minus Fe3 + 2 Fe2+ + FMN + 2 H+ in the cytosol. aerobactin reductase, encoded by NONE.
- 2 Aerobactin + Reduced riboflavin -> 2 aerobactin minus Fe3 + 2 Fe2+ + 2 H+ + Riboflavin in the cytosol. aerobactin reductase, encoded by NONE.
- arsenate + 2 Reduced glutathione -> arsenite + Oxidized glutathione + H2O in the cytosol. arsenate reductase, encoded by c1331 and c4301.
- Calcium [cytosol] + H+ [periplasm] -> Calcium [periplasm] + H+ [cytosol]. calcium (Ca+2) transport out via proton antiport (periplasm), encoded by c1676.
- Calcium [cytosol] + Sodium [periplasm] <-> Calcium [periplasm] + Sodium [cytosol]. calcium / sodium antiporter (1:1), encoded by c3956.
- 2 Chloride [periplasm] + H+ [cytosol] -> 2 Chloride [cytosol] + H+ [periplasm]. chloride transport out via proton antiport (2:1) (periplasm), encoded by (c1983) or (c0190).
- 2 coprogen + FADH2 -> 2 coprogen unloaded (no Fe(III)) + FAD + 2 Fe2+ + 2 H+ in the cytosol. coprogen(Fe(III)) reductase, encoded by NONE.
- coprogen unloaded (no Fe(III)) [cytosol] + H+ [periplasm] -> coprogen unloaded (no Fe(III)) [periplasm] + H+ [cytosol]. coprogen unloaded secretion, encoded by NONE.
- coprogen unloaded (no Fe(III)) [periplasm] + H+ [periplasm] -> coprogen unloaded (no Fe(III)) [extracellular] + H+ [cytosol]. coprogen unloaded secretion (extracellular), encoded by NONE.
- coprogen unloaded (no Fe(III)) + Fe3+ -> coprogen in the extracellular. coprogen Fe-loading reaction (spontaneaous), spontaneous (no gene).
- 2 coprogen + Reduced FMN -> 2 coprogen unloaded (no Fe(III)) + 2 Fe2+ + FMN + 2 H+ in the cytosol. coprogen(Fe(III)) reductase, encoded by NONE.
- 2 coprogen + Reduced riboflavin -> 2 coprogen unloaded (no Fe(III)) + 2 Fe2+ + 2 H+ + Riboflavin in the cytosol. coprogen(Fe(III)) reductase, encoded by NONE.
- ATP [cytosol] + Cu+ [cytosol] + H2O [cytosol] -> ADP [cytosol] + Cu+ [periplasm] + H+ [cytosol] + Phosphate [cytosol]. Copper (Cu +1) ABC transporter (periplasm), encoded by c0604.
- 4 Cu+ + 4 H+ + O2 -> 4 Cu2+ + 2 H2O in the periplasm. Cuprous Oxidase (Cu+1), encoded by c0152.
- Cu2+ [periplasm] -> Cu2+ [cytosol]. copper transport in via permease (no H+), encoded by c3789.
- ATP [cytosol] + Cu2+ [cytosol] + H2O [cytosol] -> ADP [cytosol] + Cu2+ [periplasm] + H+ [cytosol] + Phosphate [cytosol]. Copper (Cu+2) ABC transporter (periplasm), encoded by c4262.
- Hydrogen cyanide + Thiosulfate -> H+ + Sulfite + Thiocyanate in the periplasm. Cyanide sulfurtransferase (periplasmic) (EC 2.8.1.1), encoded by c1779.
- Reduced FMN + Isethionic acid + O2 -> FMN + Glycolaldehyde + H2O + H+ + Sulfite in the cytosol. FMNH2-dependent monooxygenase, encoded by c1078.
- Reduced FMN + methanesulfonate + O2 -> Formaldehyde + FMN + H2O + H+ + Sulfite in the cytosol. FMNH2-dependent monooxygenase (methanesulfonate), encoded by c1078.
- ethanesulfonate + Reduced FMN + O2 -> Acetaldehyde + FMN + H2O + H+ + Sulfite in the cytosol. FMNH2-dependent monooxygenase (ethanesulfonate), encoded by c1078.
- butanesulfonate + Reduced FMN + O2 -> Butanal + FMN + H2O + H+ + Sulfite in the cytosol. FMNH2-dependent monooxygenase (butanesulfonate), encoded by c1078.
- Reduced FMN + O2 + sulfoacetate -> FMN + Glyoxylate + H2O + H+ + Sulfite in the cytosol. FMNH2-dependent monooxygenase (sulfoacetate), encoded by c1078.
- ATP [cytosol] + ferric 2,3-dihydroxybenzoylserine [periplasm] + H2O [cytosol] -> ADP [cytosol] + ferric 2,3-dihydroxybenzoylserine [cytosol] + H+ [cytosol] + Phosphate [cytosol]. ferric 2,3-dihydroxybenzoylserine transport via ABC system (periplasm), encoded by c0675 and c0676 and c0677 and c0679.
- ferric 2,3-dihydroxybenzoylserine -> 2,3-dihydroxybenzoylserine + Fe3+ in the cytosol. release of Fe(III) from ferric 2,3-dihydroxybenzoylserine, encoded by NONE.
- ATP [cytosol] + Fe(III)hydroxamate [periplasm] + H2O [cytosol] -> ADP [cytosol] + Fe(III)hydroxamate [cytosol] + H+ [cytosol] + Phosphate [cytosol]. ferric-dicitrate transport via ABC system (periplasm), encoded by c0186 and c0187 and c0188.
- FADH2 + 2 Fe(III)hydroxamate -> FAD + 2 Fe2+ + 2 Fe(III)hydoxamate, unloaded + 2 H+ in the cytosol. Fe(III)hydroxamate reductase, encoded by NONE.
- Fe(III)hydoxamate, unloaded [cytosol] + H+ [periplasm] -> Fe(III)hydoxamate, unloaded [periplasm] + H+ [cytosol]. Fe(III)hydroxamate unloaded secretion, encoded by NONE.
- Fe(III)hydoxamate, unloaded [periplasm] + H+ [periplasm] -> Fe(III)hydoxamate, unloaded [extracellular] + H+ [cytosol]. Fe(III)hydroxamate unloaded secretion (extracellular), encoded by NONE.
- Fe3+ + Fe(III)hydoxamate, unloaded -> Fe(III)hydroxamate in the extracellular. Fe(III) hydroxamate Fe-loading reaction (spontaneaous), spontaneous (no gene).
- 2 Fe(III)hydroxamate + Reduced FMN -> 2 Fe2+ + 2 Fe(III)hydoxamate, unloaded + FMN + 2 H+ in the cytosol. Fe(III)hydroxamate reductase, encoded by NONE.
- 2 Fe(III)hydroxamate + Reduced riboflavin -> 2 Fe2+ + 2 Fe(III)hydoxamate, unloaded + 2 H+ + Riboflavin in the cytosol. Fe(III)hydroxamate reductase, encoded by NONE.
- ATP [cytosol] + Ferrichrome [periplasm] + H2O [cytosol] -> ADP [cytosol] + Ferrichrome [cytosol] + H+ [cytosol] + Phosphate [cytosol]. ferrichrome transport via ABC system (periplasm), encoded by c0186 and c0187 and c0188.
- FADH2 + 2 Ferrichrome -> FAD + 2 Fe2+ + 2 Ferrichrome minus Fe(III) + 2 H+ in the cytosol. Ferrichrome reductase, encoded by NONE.
- Ferrichrome minus Fe(III) [cytosol] + H+ [periplasm] -> Ferrichrome minus Fe(III) [periplasm] + H+ [cytosol]. ferrichrome (minus Fe) secretion (to periplasm), encoded by NONE.
- Ferrichrome minus Fe(III) [periplasm] + H+ [periplasm] -> Ferrichrome minus Fe(III) [extracellular] + H+ [cytosol]. ferrichrome (minus Fe) secretion (to extracellular), encoded by NONE.
- Fe3+ + Ferrichrome minus Fe(III) -> Ferrichrome in the extracellular. ferrichrome Fe(III)-loading reaction (spontaneous), spontaneous (no gene).
- 2 Ferrichrome + Reduced FMN -> 2 Fe2+ + 2 Ferrichrome minus Fe(III) + FMN + 2 H+ in the cytosol. Ferrichrome reductase, encoded by NONE.
- 2 Ferrichrome + Reduced riboflavin -> 2 Fe2+ + 2 Ferrichrome minus Fe(III) + 2 H+ + Riboflavin in the cytosol. Ferrichrome reductase, encoded by NONE.
- ATP [cytosol] + Fe-enterobactin [periplasm] + H2O [cytosol] -> ADP [cytosol] + Fe-enterobactin [cytosol] + H+ [cytosol] + Phosphate [cytosol]. Fe-enterobactin transport via ABC system (periplasm), encoded by c0675 and c0676 and c0677 and c0679.
- Fe-enterobactin + 3 H2O -> 3 2,3-dihydroxybenzoylserine + Fe3+ + 3 H+ in the cytosol. Enterochelin Esterase (Fe containing), encoded by c0671.
- FADH2 + 2 Fe-enterobactin -> 2 Enterochelin + FAD + 2 Fe2+ + 2 H+ in the cytosol. Fe-enterobactin reduction (Fe(III)-unloading), encoded by NONE.
- Enterochelin + 3 H2O -> 3 2,3-dihydroxybenzoylserine + 3 H+ in the cytosol. Enterochelin Esterase, encoded by c0671.
- 2 Fe-enterobactin + Reduced FMN -> 2 Enterochelin + 2 Fe2+ + FMN + 2 H+ in the cytosol. Fe-enterobactin reduction (Fe(III)-unloading), encoded by NONE.
- 2 Fe-enterobactin + Reduced riboflavin -> 2 Enterochelin + 2 Fe2+ + 2 H+ + Riboflavin in the cytosol. Fe-enterobactin reduction (Fe(III)-unloading), encoded by NONE.
- Enterochelin [periplasm] + H+ [periplasm] -> Enterochelin [extracellular] + H+ [cytosol]. enterochelin transport (secretion periplasm), encoded by NONE.
- Enterochelin + Fe3+ -> Fe-enterobactin in the extracellular. enterobactin Fe(III) binding (spontaneous), spontaneous (no gene).
- ATP [cytosol] + ferroxamine [periplasm] + H2O [cytosol] -> ADP [cytosol] + ferroxamine [cytosol] + H+ [cytosol] + Phosphate [cytosol]. ferroxamine transport via ABC system (periplasm), encoded by c0186 and c0187 and c0188.
- FADH2 + 2 ferroxamine -> FAD + 2 Fe2+ + 2 ferroxamine minus Fe(3) + 2 H+ in the cytosol. ferroxamine reductase, encoded by NONE.
- ferroxamine minus Fe(3) [cytosol] + H+ [periplasm] -> ferroxamine minus Fe(3) [periplasm] + H+ [cytosol]. ferroxamine (minus Fe3) secretion (to periplasm), encoded by NONE.
- ferroxamine minus Fe(3) [periplasm] + H+ [periplasm] -> ferroxamine minus Fe(3) [extracellular] + H+ [cytosol]. ferroxamine (minus Fe3) secretion (to extracellular), encoded by NONE.
- Fe3+ + ferroxamine minus Fe(3) -> ferroxamine in the extracellular. ferroxamine Fe3-loading reaction (spontaneous), spontaneous (no gene).
- 2 ferroxamine + Reduced FMN -> 2 Fe2+ + 2 ferroxamine minus Fe(3) + FMN + 2 H+ in the cytosol. ferroxamine reductase, encoded by NONE.
- 2 ferroxamine + Reduced riboflavin -> 2 Fe2+ + 2 ferroxamine minus Fe(3) + 2 H+ + Riboflavin in the cytosol. ferroxamine reductase, encoded by NONE.
- Hydrogen sulfide + 2 O2 -> 2 H+ + Sulfate in the cytosol. Hydrogen sulfide oxidation, encoded by NONE.
- ATP [cytosol] + H2O [cytosol] + Hg2+ [cytosol] -> ADP [cytosol] + H+ [cytosol] + Hg2+ [periplasm] + Phosphate [cytosol]. Mercury (Hg+2) ABC transporter (periplasm), encoded by c4262.
- H+ [periplasm] + Hg2+ [cytosol] -> H+ [cytosol] + Hg2+ [periplasm]. mercury (Hg+2) transport out via proton antiport (periplasm), encoded by c4866.
- 2 H+ [cytosol] + magnesium [periplasm] <-> 2 H+ [periplasm] + magnesium [cytosol]. magnesium (Mg+2) transport in/out via proton antiport (periplasm), encoded by NONE.
- magnesium [periplasm] -> magnesium [cytosol]. magnesium (+2) transport in via diffusion, encoded by c4737.
- ATP [cytosol] + H2O [cytosol] + magnesium [periplasm] -> ADP [cytosol] + H+ [cytosol] + magnesium [cytosol] + Phosphate [cytosol]. Magnesium (Mg+2) ABC transporter (ubtake, periplasm), encoded by c5341.
- ATP [cytosol] + H2O [cytosol] + Molybdate [periplasm] -> ADP [cytosol] + H+ [cytosol] + Molybdate [cytosol] + Phosphate [cytosol]. molybdate transport via ABC system (periplasm), encoded by (c0840 and c0841 and c0842) or (c2956 and c2957 and c2958 and c4869) or (c2956 and c2957 and c2958 and c2959).
- Nitrous oxide [periplasm] <-> Nitrous oxide [cytosol]. nitrious oxide transport (diffusion), spontaneous (no gene).
- H+ [periplasm] + Sodium [cytosol] -> H+ [cytosol] + Sodium [periplasm]. sodium transport out via proton antiport (cytoplasm to periplasm), encoded by (c0927) or (c1676).
- 3 H+ [periplasm] + 2 Sodium [cytosol] -> 3 H+ [cytosol] + 2 Sodium [periplasm]. sodium proton antiporter (H:NA is 1.5) (periplasm), encoded by c1634.
- 2 H+ [periplasm] + Sodium [cytosol] -> 2 H+ [cytosol] + Sodium [periplasm]. sodium proton antiporter (H:NA is 2) (periplasm), encoded by c0024.
- Ammonium [periplasm] <-> Ammonium [cytosol]. ammonia reversible transport (periplasm), encoded by (c0570) or (spontaneous).
- Nitric oxide [periplasm] <-> Nitric oxide [cytosol]. NO transport (diffusion), spontaneous (no gene).
- O2 [periplasm] <-> O2 [cytosol]. o2 transport via diffusion (periplasm), spontaneous (no gene).
- H+ [periplasm] + Phosphate [periplasm] <-> H+ [cytosol] + Phosphate [cytosol]. phosphate reversible transport via symport (periplasm), encoded by (c3724) or (c4291).
- ATP [cytosol] + H2O [cytosol] + Phosphate [periplasm] -> ADP [cytosol] + H+ [cytosol] + 2 Phosphate [cytosol]. phosphate transport via ABC system (uptake, periplasm), encoded by c4649 and c4651 and c4652 and c4653.
- sulfur dioxide [periplasm] <-> sulfur dioxide [cytosol]. SO2 transport via diffusion (periplasm), spontaneous (no gene).
- ATP [cytosol] + H2O [cytosol] + Sulfate [periplasm] -> ADP [cytosol] + H+ [cytosol] + Phosphate [cytosol] + Sulfate [cytosol]. sulfate transport via ABC system (periplasm), encoded by (c2956 and c2957 and c2958 and c2959) or (c0840 and c0841 and c0842) or (c2956 and c2957 and c2958 and c4869).
- ATP [cytosol] + H2O [cytosol] + Thiosulfate [periplasm] -> ADP [cytosol] + H+ [cytosol] + Phosphate [cytosol] + Thiosulfate [cytosol]. thiosulfate transport via ABC system (periplasm), encoded by (c2956 and c2957 and c2958 and c2959) or (c2956 and c2957 and c2958 and c4869).
- ATP [cytosol] + H2O [cytosol] + tungstate [periplasm] -> ADP [cytosol] + H+ [cytosol] + Phosphate [cytosol] + tungstate [cytosol]. tungstate transport via ABC system (periplasm), encoded by c0840 and c0841 and c0842.
- ATP [cytosol] + Cadmium [cytosol] + H2O [cytosol] -> ADP [cytosol] + Cadmium [periplasm] + H+ [cytosol] + Phosphate [cytosol]. Cadmium (Cd+2) ABC transporter (periplasm), encoded by c4262.
- Cadmium [periplasm] -> Cadmium [cytosol]. cadmium (+2) transport in via permease (no H+), encoded by c3789.
- Cadmium [cytosol] + H+ [periplasm] -> Cadmium [periplasm] + H+ [cytosol]. cadmium (Cd+2) transport out via proton antiport (periplasm), encoded by c4866.
- ATP [cytosol] + Co2+ [cytosol] + H2O [cytosol] -> ADP [cytosol] + Co2+ [periplasm] + H+ [cytosol] + Phosphate [cytosol]. Cobalt (Co+2) ABC transporter (periplasm), encoded by c4262.
- Co2+ [periplasm] -> Co2+ [cytosol]. cobalt transport in via permease (no H+), encoded by (c3789) or (c4737).
- Co2+ [cytosol] + H+ [periplasm] -> Co2+ [periplasm] + H+ [cytosol]. cobalt (Co+2) transport out via proton antiport (periplasm), encoded by c4866.
- ATP [cytosol] + H2O [cytosol] + potassium [periplasm] -> ADP [cytosol] + H+ [cytosol] + potassium [cytosol] + Phosphate [cytosol]. Potassium ABC transporter (periplasm), encoded by c0781 and c0782 and c0783.
- H+ [periplasm] + potassium [cytosol] -> H+ [cytosol] + potassium [periplasm]. potassium transport out via proton antiport (periplasm), encoded by (c1676) or (c0927) or (c4125) or (c0057).
- H+ [periplasm] + potassium [periplasm] -> H+ [cytosol] + potassium [cytosol]. potassium transport in via proton symport (periplasm), encoded by (c1715) or (c4675) or (c1768 and c4050 and c4796).
- H+ [periplasm] + Mn2+ [cytosol] -> H+ [cytosol] + Mn2+ [periplasm]. manganese (Mn+2) transport out via proton antiport (periplasm), encoded by (c4866) or (c1597 and c1598 and c1599 and c1600).
- Mn2+ [periplasm] -> Mn2+ [cytosol]. manganese transport in via permease (no H+), encoded by c3789.
- ATP [cytosol] + H2O [cytosol] + nickel [cytosol] -> ADP [cytosol] + H+ [cytosol] + nickel [periplasm] + Phosphate [cytosol]. Nickle (Ni+2) ABC transporter (periplasm), encoded by c4262.
- nickel [periplasm] -> nickel [cytosol]. nickel (+2) transport in via permease (no H+), encoded by c4737.
- H+ [periplasm] + nickel [cytosol] -> H+ [cytosol] + nickel [periplasm]. nickle (Ni+2) transport out via proton antiport (periplasm), encoded by c4866.
- ATP [cytosol] + H2O [cytosol] + nickel [periplasm] -> ADP [cytosol] + H+ [cytosol] + nickel [cytosol] + Phosphate [cytosol]. nickel transport via ABC system (uptake, periplasm), encoded by (c4269 and c4270 and c4271 and c4272 and c4273) or (c5341).
- H+ [periplasm] + Nitrite [periplasm] <-> H+ [cytosol] + Nitrite [cytosol]. nitrite transport in via proton symport, reversible (periplasm), encoded by (c4143) or (c1684).
- Nitrite [cytosol] + Nitrate [periplasm] -> Nitrite [periplasm] + Nitrate [cytosol]. nitrate transport in via nitrite antiport (periplasm), encoded by (c1684) or (c1901).
- ATP [cytosol] + H2O [cytosol] + Zinc [cytosol] -> ADP [cytosol] + H+ [cytosol] + Phosphate [cytosol] + Zinc [periplasm]. Zinc (Zn+2) ABC transporter (periplasm), encoded by c4262.
- Zinc [periplasm] -> Zinc [cytosol]. zinc transport in via permease (no H+), encoded by c3789.
- H+ [periplasm] + Zinc [cytosol] -> H+ [cytosol] + Zinc [periplasm]. zinc (Zn+2) transport out via proton antiport (periplasm), encoded by c4866.
- ATP [cytosol] + H2O [cytosol] + Zinc [periplasm] -> ADP [cytosol] + H+ [cytosol] + Phosphate [cytosol] + Zinc [cytosol]. zinc (Zn+2) transport via ABC system (periplasm), encoded by c2271 and c2272 and c2273.